AGORA2 Bacillus cereus VD148: Glycolysis/gluconeogenesis
Organism: Bacillus cereus VD148
36 reactions and 70 genes.

reaction | equation | compartment | EC | gene rule | PMID
6-phospho-beta-glucosidase | H2O + Salicin 6-phosphate => 2-(Hydroxymethyl)phenol + D-Glucose 6-phosphate | cytosol | 3.2.1.86 | IK3_RS25575 or WP_000145766.1 or WP_000048728.1 or IK3_RS22460 or WP_000933780.1 or IK3_RS01810 | -
alpha-D-Glucose 6-phosphate ketol-isomerase | D-Glucose 6-phosphate <=> beta-D-glucose 6-phosphate | cytosol | 5.3.1.9 | IK3_RS03185 or WP_000103665.1 | -
beta-D-Glucose 6-phosphate ketol-isomerase | beta-D-glucose 6-phosphate <=> D-Fructose 6-phosphate | cytosol | 5.3.1.9 | IK3_RS03185 or WP_000103665.1 | -
Phosphofructokinase | ATP + D-Fructose 6-phosphate => ADP + D-Fructose 1,6-bisphosphate + H+ | cytosol | 2.7.1.11 | 1053237.3.941_22.peg | -
Fructose-Bisphosphate Aldolase | D-Fructose 1,6-bisphosphate <=> Dihydroxyacetone phosphate + Glyceraldehyde 3-phosphate | cytosol | 4.1.2.13 | 1053237.3.223_5.peg | -
Triose-Phosphate Isomerase | Dihydroxyacetone phosphate <=> Glyceraldehyde 3-phosphate | cytosol | 5.3.1.1 | 1053237.3.442_45.peg | -
glyceraldehyde-3-phosphate dehydrogenase (NADP+) irreversible | Glyceraldehyde 3-phosphate + H2O + NADP+ => 3-Phospho-D-glycerate + 2 H+ + NADPH | cytosol | - | IK3_RS22920 | -
Phosphoglycerate Kinase | 3-Phospho-D-glycerate + ATP <=> 3-Phospho-D-glyceroyl phosphate + ADP | cytosol | 2.7.2.3 | 1053237.3.441_30.peg | -
Diphosphoglyceromutase | 3-Phospho-D-glyceroyl phosphate <=> 2,3-bisphosphonato-D-glycerate(5-) + H+ | cytosol | 5.4.2.4 | IK3_RS06265 | -
Glyceraldehyde-3-Phosphate Dehydrogenase | Glyceraldehyde 3-phosphate + NAD+ + phosphate <=> 3-Phospho-D-glyceroyl phosphate + H+ + NADH | cytosol | 1.2.1.12, 1.2.1.59 | 1053237.3.440_11.peg | -
D-Glyceraldehyde-3-phosphate:NADP+ oxidoreductase(phosphorylating) | Glyceraldehyde 3-phosphate + NADP+ + phosphate <=> 3-Phospho-D-glyceroyl phosphate + H+ + NADPH | cytosol | 1.2.1.13, 1.2.1.59 | 1053237.3.4717_12.peg or 1053237.3.959_15.peg | -
Phosphoglycerate Mutase | D-Glycerate 2-phosphate <=> 3-Phospho-D-glycerate | cytosol | 5.4.2.1, 5.4.2.11, 5.4.2.12 | 1053237.3.3099_33.peg or 1053237.3.443_34.peg | -
Fructose-Bisphosphatase | D-Fructose 1,6-bisphosphate + H2O => D-Fructose 6-phosphate + phosphate | cytosol | 3.1.3.11 | 1053237.3.226_10.peg or 1053237.3.588_10.peg | -
Glucose-6-Phosphate Isomerase | D-Glucose 6-phosphate <=> D-Fructose 6-phosphate | cytosol | 5.3.1.9 | 1053237.3.650_27.peg | -
Phosphoglucomutase | D-Glucose 1-phosphate <=> D-Glucose 6-phosphate | cytosol | 5.4.2.2, 5.4.2.5, 5.4.2.8 | WP_001104197.1 | -
Salicin 6 phosphate glucohydrolase | H2O + Salicin 6-phosphate => 2-(Hydroxymethyl)phenol + beta-D-glucose 6-phosphate | cytosol | 3.2.1.86 | (WP_000145766.1 or IK3_RS25575 or IK3_RS01810 or WP_000933780.1 or IK3_RS22460 or WP_000048728.1) or (WP_000145766.1 or IK3_RS25575 or IK3_RS22460 or WP_000933780.1 or IK3_RS01810 or WP_000048728.1) | -
Arbutin 6-phosphate glucohydrolase | Arbutin 6-phosphate + H2O => D-Glucose 6-phosphate + Hydroquinone | cytosol | 3.2.1.86 | IK3_RS25575 or WP_000145766.1 or WP_000048728.1 or WP_000933780.1 or IK3_RS22460 or IK3_RS01810 | -
Arbutin 6-phosphate glucohydrolase | Arbutin 6-phosphate + H2O => beta-D-glucose 6-phosphate + Hydroquinone | cytosol | 3.2.1.86 | (WP_000145766.1 or IK3_RS25575 or IK3_RS01810 or WP_000933780.1 or IK3_RS22460 or WP_000048728.1) or (WP_000048728.1 or IK3_RS22460 or WP_000933780.1 or IK3_RS01810 or IK3_RS25575 or WP_000145766.1) | -
alcohol dehydrogenase (ethanol) | Ethanol + NAD+ <=> Acetaldehyde + H+ + NADH | cytosol | 1.1.1.1, 1.1.1.71 | (IK3_RS14130 or WP_001158488.1 or WP_000645250.1 or WP_000643940.1 or IK3_RS05760 or IK3_RS16380 or WP_000438839.1 or WP_001215029.1) or (WP_001215029.1 or WP_000438839.1 or IK3_RS16380 or IK3_RS05760 or WP_000643940.1 or WP_001158488.1 or WP_000645250.1 or IK3_RS14130) | -
Aldehyde Dehydrogenase (Acetaldehyde, NAD) | Acetaldehyde + H2O + NAD+ => Acetate + 2 H+ + NADH | cytosol | 1.2.1.3, 1.2.1.5 | WP_000028364.1 or WP_000716471.1 or WP_000227309.1 or IK3_RS21025 or IK3_RS22535 or IK3_RS10015 | -
Acetyl Coenzyme A Synthetase | Acetate + ATP + CoA => Acetyl-CoA + AMP + Diphosphate | cytosol | 6.2.1.1 | IK3_RS04360 | -
pyruvate dehydrogenase (dihydrolipoamide) reversible | S-Acetyldihydrolipoamide + CoA <=> Acetyl-CoA + dihydrolipoamide | cytosol | 2.3.1.12 | IK3_RS07770 or IK3_RS13565 | -
pyruvate dehydrogenase (dihydrolipoamide dehydrogenase) | dihydrolipoamide + NAD+ => H+ + lipoamide + NADH | cytosol | 1.8.1.4 | IK3_RS06800 or IK3_RS07775 or IK3_RS13570 | -
Thiamin diphosphate carboxylase | Acetaldehyde + Thiamine diphosphate <=> Hydroxy ethyl Thiamin diphosphate | cytosol | - | IK3_RS15120 or IK3_RS15120 | -
aldehyde dehydrogenase D glyceraldehyde NAD | D-Glyceraldehyde + H2O + NAD+ => D-glycerate + 2 H+ + NADH | cytosol | - | IK3_RS10015 or IK3_RS22535 or WP_000028364.1 or IK3_RS21025 or WP_000227309.1 or WP_000716471.1 | -
6-phospho-beta-glucosidase | 6-Phospho-beta-D-glucosyl-(1,4)-D-glucose + H2O => D-Glucose 6-phosphate + D-glucose | cytosol | 3.2.1.86 | (WP_000048728.1 or IK3_RS01810 or WP_000933780.1 or IK3_RS22460 or IK3_RS25575 or WP_000145766.1) or (IK3_RS22460 or WP_000933780.1 or IK3_RS01810 or WP_000048728.1 or WP_000145766.1 or IK3_RS25575) | -
Hexokinase (D-Glucose:ATP) | ATP + D-glucose => ADP + D-Glucose 6-phosphate + H+ | cytosol | 2.7.1.1, 2.7.1.2 | IK3_RS06285 or WP_000391710.1 | -
Enolase | D-Glycerate 2-phosphate <=> H2O + Phosphoenolpyruvate | cytosol | 4.2.1.11 | 1053237.3.444_3.peg | -
Pyruvate Kinase | ADP + H+ + Phosphoenolpyruvate => ATP + Pyruvate | cytosol | 2.7.1.40 | 1053237.3.2250_36.peg or 1053237.3.942_36.peg | -
L-Lactate Dehydrogenase | L-lactate + NAD+ <=> H+ + NADH + Pyruvate | cytosol | 1.1.1.27 | (WP_000828231.1 or WP_000715319.1 or IK3_RS18065 or IK3_RS03275 or IK3_RS02715 or WP_000715347.1) or (WP_000715319.1 or IK3_RS02715 or WP_000715347.1 or IK3_RS18065 or IK3_RS03275 or WP_000828231.1) | -
phosphoenolpyruvate synthase | ATP + H2O + Pyruvate => AMP + 2 H+ + Phosphoenolpyruvate + phosphate | cytosol | 2.7.9.2 | IK3_RS11975 or WP_000094175.1 | -
fructose-1-phosphate kinase | ATP + D-Fructose 1-phosphate => ADP + D-Fructose 1,6-bisphosphate + H+ | cytosol | 2.7.1.56 | unknown gene and (WP_000640843.1 or IK3_RS09090) | -
glucose-1-phosphate adenylyltransferase | ATP + D-Glucose 1-phosphate + H+ => ADP alpha-D-glucoside(2-) + Diphosphate | cytosol | 2.7.7.27 | IK3_RS03300 and (IK3_RS03295 or WP_000504178.1 or WP_000057608.1) | -
ATPD-glucose 6-phosphotransferase | ATP + beta D-glucose => ADP + beta-D-glucose 6-phosphate + H+ | cytosol | 2.7.1.1 | IK3_RS06285 or WP_000391710.1 | -
3-Phospho-D-erythronate hydro-lyase | 3-Phospho-D-erythronate <=> H2O + Phosphoenol-4-deoxy-3-tetrulosonate | cytosol | - | WP_000403448.1 or IK3_RS03370 | -
Phosphofructokinase | ATP + D-Tagatose 6-phosphate => ADP + H+ + D-Tagatose 1,6-biphosphate | cytosol | 2.7.1.11 | ((WP_000640843.1 or IK3_RS09090) and unknown gene) or IK3_RS04690 or (IK3_RS00300 or WP_000148219.1 or IK3_RS00305) or WP_002092934.1 | -

Genes: IK3_RS25575, WP_000145766.1, WP_000048728.1, IK3_RS22460, WP_000933780.1, IK3_RS01810, IK3_RS04360, IK3_RS14130, WP_001158488.1, WP_000645250.1, WP_000643940.1, IK3_RS05760, IK3_RS16380, WP_000438839.1, WP_001215029.1, WP_000028364.1, WP_000716471.1, WP_000227309.1, IK3_RS21025, IK3_RS22535, IK3_RS10015, IK3_RS06265, IK3_RS22920, 1053237.3.444_3.peg, 1053237.3.223_5.peg, 1053237.3.226_10.peg, 1053237.3.588_10.peg, WP_000640843.1, IK3_RS09090, IK3_RS03185, WP_000103665.1, 1053237.3.440_11.peg, 1053237.3.4717_12.peg, 1053237.3.959_15.peg, IK3_RS03300, IK3_RS03295, WP_000504178.1, WP_000057608.1, IK3_RS06285, WP_000391710.1, WP_000828231.1, WP_000715319.1, IK3_RS18065, IK3_RS03275, IK3_RS02715, WP_000715347.1, IK3_RS07770, IK3_RS13565, IK3_RS06800, IK3_RS07775, IK3_RS13570, WP_000403448.1, IK3_RS03370, 1053237.3.941_22.peg, IK3_RS04690, IK3_RS00300, WP_000148219.1, IK3_RS00305, WP_002092934.1, 1053237.3.650_27.peg, 1053237.3.441_30.peg, 1053237.3.3099_33.peg, 1053237.3.443_34.peg, WP_001104197.1, IK3_RS11975, WP_000094175.1, 1053237.3.2250_36.peg, 1053237.3.942_36.peg, IK3_RS15120, 1053237.3.442_45.peg